One carbon pool by folate in Pseudomonas aeruginosa
Subsystem of Pseudomonas_aeruginosa_H5708_SEED_model (liaochen1988/Source_code_for_Pseudomonas_Metabolomics_Paper), a genome-scale metabolic model of Pseudomonas aeruginosa. It holds 10 reactions and 7 genes.
The model file names no subsystems; reactions are grouped by the subsystem or pathway that their identifiers have in BiGG, VMH, KEGG or MetaCyc, so a group may be only a fragment of its pathway.

1. 5-methyltetrahydrofolate:NADP+ oxidoreductase (rxn00910_c0), EC 1.5.1.20
   NADP + 5-Methyltetrahydrofolate <=> NADPH + H+ + 5-10-Methylenetetrahydrofolate  (cytosol_0)
   Genes: fig|287.6619.peg.474

2. 5,10-methylenetetrahydrofolate:NADP+ oxidoreductase (rxn00907_c0), EC 1.5.1.5
   NADP + 5-10-Methylenetetrahydrofolate <=> NADPH + 5-10-Methenyltetrahydrofolate  (cytosol_0)
   Genes: fig|287.6619.peg.3401 and fig|287.6619.peg.3401

3. 5,10-Methenyltetrahydrofolate 5-hydrolase(decyclizing) (rxn01211_c0), EC 3.5.4.9
   H2O + 5-10-Methenyltetrahydrofolate <=> H+ + 10-Formyltetrahydrofolate  (cytosol_0)
   Genes: fig|287.6619.peg.3401 and fig|287.6619.peg.3401

4. rxn03005 (rxn03005_c0), EC 2.1.2.2
   2 H+ + Tetrahydrofolate + N-Formyl-GAR <=> H2O + 5-10-Methenyltetrahydrofolate + GAR  (cytosol_0)
   Genes: fig|287.6619.peg.4278

5. S Aminomethyldihydrolipoylprotein 6S tetrahydrofolate aminomethyltransferase ammonia forming (rxn01652_c0), EC 2.1.2.10
   H2O + 5-10-Methenyltetrahydrofolate <=> H+ + 5-Formyltetrahydrofolate  (cytosol_0)
   Genes: fig|287.6619.peg.4278

6. 5-Formyltetrahydrofolate:L-glutamate N-formiminotransferase (rxn02283_c0), EC 2.1.2.5
   L-Glutamate + 5-Formyltetrahydrofolate <=> H+ + Tetrahydrofolate + N-Formyl-L-glutamate  (cytosol_0)
   Genes: fig|287.6619.peg.18

7. 5,6,7,8-Tetrahydrofolate:NADP+ oxidoreductase (rxn00686_c0), EC 1.5.1.3
   NADP + Tetrahydrofolate <=> NADPH + H+ + Dihydrofolate  (cytosol_0)
   Genes: fig|287.6619.peg.1550 or fig|287.6619.peg.391

8. Dihydrofolate:NADP+ oxidoreductase (rxn01602_c0), EC 1.5.1.3
   NADP + Dihydrofolate <=> NADPH + H+ + Folate  (cytosol_0)
   Genes: fig|287.6619.peg.1550 or fig|287.6619.peg.391

9. 5-Formyltetrahydrofolate cyclo-ligase (ADP-forming) (rxn01653_c0), EC 6.3.3.2
   ATP + 5-Formyltetrahydrofolate => ADP + Phosphate + 5-10-Methenyltetrahydrofolate  (cytosol_0)
   Genes: fig|287.6619.peg.5565

10. 5-methyltetrahydrofolate:NAD+ oxidoreductase (rxn04954_c0), EC 1.5.1.20
   NAD + 5-Methyltetrahydrofolate <=> NADH + H+ + 5-10-Methylenetetrahydrofolate  (cytosol_0)
   Genes: fig|287.6619.peg.474